3-chlorotoluene degradation II in an organism or community that the file does not name
Subsystem of GCA_006742065.1 (dienerlab/2026_strain_course), a genome-scale metabolic model of an organism or community that the file does not name. It holds 8 reactions and 7 genes.

reaction | equation | compartment | EC | gene rule | PMID
rxn00957_c0: 4-hydroxybenzaldehyde:NAD+ oxidoreductase | H2O + NAD + p-Hydroxybenzaldehyde <-> 2 H+ + NADH + 4-Hydroxybenzoate | cytosol | 1.2.1.28 | AP019716_1_1347 or AP019716_1_2358 | -
rxn01032_c0: Benzaldehyde:NAD+ oxidoreductase | H2O + NAD + Benzaldehyde <-> 2 H+ + NADH + Benzoate | cytosol | 1.2.1.29 | AP019716_1_1347 or AP019716_1_2358 | -
rxn01902_c0: Phenylethylalcohol:NAD+ oxidoreductase | NAD + 2-phenylethanol <-> H+ + NADH + alpha-Tolualdehyde | cytosol | 1.1.1.1 | AP019716_1_3417 or AP019716_1_3419 or AP019716_1_3423 or AP019717_1_248 or AP019717_1_443 | -
rxn02996_c0: 4-Hydroxyphenylethanol:NAD+ oxidoreductase | NAD + Tyrosol <-> H+ + NADH + 4-Hydroxyphenylacetaldehyde | cytosol | 1.1.1.1 | AP019716_1_3417 or AP019716_1_3419 or AP019716_1_3423 or AP019717_1_248 or AP019717_1_443 | -
rxn03601_c0: p-Methylbenzaldehyde:NADP+ oxidoreductase | H2O + NADP + p-Tolualdehyde <-> 2 H+ + NADPH + Toluate | cytosol | 1.2.1.7 | AP019716_1_1347 | -
rxn03934_c0: rxn03934 | H2O + NADP + o-Tolualdehyde <-> 2 H+ + NADPH + o-Toluate | cytosol | 1.2.1.7 | AP019716_1_1347 | -
rxn03935_c0: rxn03935 | H2O + NADP + m-Tolualdehyde <-> 2 H+ + NADPH + m-toluate | cytosol | 1.2.1.7 | AP019716_1_1347 | -
rxn07482_c0: 3-hydroxybenzaldehyde:NAD+ oxidoreductase | H2O + NAD + 3-Hydroxybenzaldehyde <-> 2 H+ + NADH + 3-Hydroxybenzoate | cytosol | 1.2.1.28 | AP019716_1_1347 or AP019716_1_2358 | -

Genes: AP019716_1_1347, AP019716_1_2358, AP019716_1_3417, AP019716_1_3419, AP019716_1_3423, AP019717_1_248, AP019717_1_443